One subsystem of 2775506928_genes (wtscott31/megasphaera-mjr8396c-gem), a genome-scale metabolic model of Megasphaera sp. MJR8396C: 38 reactions and 3 genes.

- CoA + 3-Oxoadipyl-CoA => Acetyl-CoA + Succinyl-CoA in the cytosol. Succinyl-CoA:acetyl-CoA C-acyltransferase (EC 2.3.1.16, 2.3.1.9), encoded by 2776382512 or 2776382513.
- Acetyl-CoA + Propionyl-CoA <=> CoA + 2-Methylacetoacetyl-CoA in the cytosol. acetyl-CoA:propanoyl-CoA 2-C-acetyltransferase (EC 2.3.1.16, 2.3.1.9), encoded by 2776382512 or 2776382513.
- Acetyl-CoA + Butyryl-CoA <=> CoA + 3-Oxohexanoyl-CoA in the cytosol. butanoyl-CoA:acetyl-CoA C-butanoyltransferase (EC 2.3.1.16, 2.3.1.9), encoded by 2776382512 or 2776382513.
- NAD + (S)-Hydroxyhexanoyl-CoA <=> H+ + NADH + 3-Oxohexanoyl-CoA in the cytosol. (S)-Hydroxyhexanoyl-CoA:NAD+ oxidoreductase (EC 1.1.1.35), encoded by 2776381615.
- Acetyl-CoA + Octanoyl-CoA <=> CoA + 3-Oxodecanoyl-CoA in the cytosol. Octanoyl-CoA:acetyl-CoA C-acyltransferase (EC 2.3.1.16, 2.3.1.9), encoded by 2776382512 or 2776382513.
- NAD + (S)-Hydroxydecanoyl-CoA <=> H+ + NADH + 3-Oxodecanoyl-CoA in the cytosol. (S)-Hydroxydecanoyl-CoA:NAD+ oxidoreductase (EC 1.1.1.35), encoded by 2776381615.
- Acetyl-CoA + Myristoyl-CoA <=> CoA + 3-Oxopalmitoyl-CoA in the cytosol. myristoyl-CoA:acetylCoA C-myristoyltransferase (EC 2.3.1.16, 2.3.1.9), encoded by 2776382512 or 2776382513.
- NAD + (S)-3-Hydroxyhexadecanoyl-CoA <=> H+ + NADH + 3-Oxopalmitoyl-CoA in the cytosol. (S)-3-Hydroxyhexadecanoyl-CoA:NAD+ oxidoreductase (EC 1.1.1.35), encoded by 2776381615.
- Acetyl-CoA + Decanoyl-CoA <=> CoA + 3-Oxododecanoyl-CoA in the cytosol. Decanoyl-CoA:acetyl-CoA C-acyltransferase (EC 2.3.1.16, 2.3.1.9), encoded by 2776382512 or 2776382513.
- NAD + (S)-3-Hydroxydodecanoyl-CoA <=> H+ + NADH + 3-Oxododecanoyl-CoA in the cytosol. (S)-3-Hydroxydodecanoyl-CoA:NAD+ oxidoreductase (EC 1.1.1.35), encoded by 2776381615.
- Acetyl-CoA + Hexanoyl-CoA <=> CoA + 3-Oxooctanoyl-CoA in the cytosol. Hexanoyl-CoA:acetyl-CoA C-acyltransferase (EC 2.3.1.16, 2.3.1.9), encoded by 2776382512 or 2776382513.
- NAD + (S)-Hydroxyoctanoyl-CoA <=> H+ + NADH + 3-Oxooctanoyl-CoA in the cytosol. (S)-Hydroxyoctanoyl-CoA:NAD+ oxidoreductase (EC 1.1.1.35), encoded by 2776381615.
- CoA + Benzoyl acetyl-CoA <=> H+ + Acetyl-CoA + Benzoyl-CoA in the cytosol. rxn03796 (EC 2.3.1.16, 2.3.1.9), encoded by 2776382512 or 2776382513.
- Acetyl-CoA + Acyl-CoA <=> CoA + 3-Oxoacyl-CoA in the cytosol. Acyl-CoA:acetyl-CoA C-acyltransferase (EC 2.3.1.16, 2.3.1.9), encoded by 2776382512 or 2776382513.
- NAD + (S)-3-Hydroxyacyl-CoA <=> H+ + NADH + 3-Oxoacyl-CoA in the cytosol. (3S)-3-Hydroxyacyl-CoA:NAD+ oxidoreductase (EC 1.1.1.35), encoded by 2776381615.
- Acetyl-CoA + Lauroyl-CoA <=> CoA + 3-Oxotetradecanoyl-CoA in the cytosol. Lauroyl-CoA:acetyl-CoA C-acyltransferase (EC 2.3.1.16, 2.3.1.9), encoded by 2776382512 or 2776382513.
- H+ + NADH + 3-Oxotetradecanoyl-CoA => NAD + (S)-3-Hydroxytetradecanoyl-CoA in the cytosol. (S)-3-Hydroxytetradecanoyl-CoA:NAD+ oxidoreductase (EC 1.1.1.35), encoded by 2776381615.
- Acetyl-CoA + OPC6-CoA <=> CoA + 3-Oxo-OPC8-CoA in the cytosol. rxn07681 (EC 2.3.1.16, 2.3.1.9), encoded by 2776382512 or 2776382513.
- NAD + 3-Hydroxy-OPC8-CoA <=> H+ + NADH + 3-Oxo-OPC8-CoA in the cytosol. rxn07680 (EC 1.1.1.35), encoded by 2776381615.
- Acetyl-CoA + OPC4-CoA <=> CoA + 3-Oxo-OPC6-CoA in the cytosol. rxn07685 (EC 2.3.1.16, 2.3.1.9), encoded by 2776382512 or 2776382513.
- NAD + 3-Hydroxy-OPC6-CoA <=> H+ + NADH + 3-Oxo-OPC6-CoA in the cytosol. rxn07684 (EC 1.1.1.35), encoded by 2776381615.
- Acetyl-CoA + (+)-7-Isojasmonic acid CoA <=> CoA + 3-Oxo-OPC4-CoA in the cytosol. rxn07689 (EC 2.3.1.16, 2.3.1.9), encoded by 2776382512 or 2776382513.
- NAD + 3-Hydroxy-OPC4-CoA <=> H+ + NADH + 3-Oxo-OPC4-CoA in the cytosol. rxn07688 (EC 1.1.1.35), encoded by 2776381615.
- Acetyl-CoA + (4Z,7Z,10Z,13Z,16Z,19Z)-Docosahexaenoyl-CoA <=> CoA + (6Z,9Z,12Z,15Z,18Z,21Z)-3-Oxotetracosahexa-6,9,12,15,18,21-enoyl-CoA in the cytosol. rxn07727 (EC 2.3.1.16, 2.3.1.9), encoded by 2776382512 or 2776382513.
- Acetyl-CoA + (4Z,7Z,10Z,13Z,16Z)-Docosapentaenoyl-CoA <=> CoA + (6Z,9Z,12Z,15Z,18Z)-3-Oxotetracosapenta-6,9,12,15,18-enoyl-CoA in the cytosol. rxn07743 (EC 2.3.1.16, 2.3.1.9), encoded by 2776382512 or 2776382513.
- CoA + 7-Methyl-3-oxo-6-octenoyl-CoA <=> Acetyl-CoA + 5-Methylhex-4-enoyl-CoA in the cytosol. 7-methyl-3-oxo-6-octenoyl-CoA:acetyl-CoA C-acyltransferase (EC 2.3.1.16, 2.3.1.9), encoded by 2776382512 or 2776382513.
- CoA + 5-Methyl-3-oxo-4-hexenoyl-CoA <=> H+ + Acetyl-CoA + Dimethylacryloyl-CoA in the cytosol. 3-methylcrotonyl-CoA:acetyl-CoA C-acyltransferase (EC 2.3.1.16, 2.3.1.9), encoded by 2776382512 or 2776382513.
- NAD + (S)-3-Hydroxybutyryl-CoA <=> H+ + NADH + Acetoacetyl-CoA in the cytosol. (S)-3-Hydroxybutanoyl-CoA:NAD+ oxidoreductase (EC 1.1.1.35), encoded by 2776381615.
- NAD + 3alpha,7alpha,24-Trihydroxy-5beta-cholestanoyl-CoA <=> H+ + NADH + 3alpha,7alpha-Dihydroxy-5beta-24-oxocholestanoyl-CoA in the cytosol. 3alpha,7alpha,24-trihydroxy-5beta-cholestanoyl-CoA:NAD+ oxidoreductase (EC 1.1.1.35), encoded by 2776381615.
- CoA + 3alpha,7alpha-Dihydroxy-5beta-24-oxocholestanoyl-CoA => Propionyl-CoA + Chenodeoxyglycocholoyl-CoA in the cytosol. acetyl-CoA C-acyltransferase, putative / 3-ketoacyl-CoA thiolase, putative (EC 2.3.1.16, 2.3.1.9), encoded by 2776382512 or 2776382513.
- NAD + 3alpha,7alpha,12alpha,24-Tetrahydroxy-5beta-cholestanoyl-CoA <=> H+ + NADH + 3alpha,7alpha,12alpha-Trihydroxy-5beta-24-oxocholestanoyl-CoA in the cytosol. 3alpha,7alpha,12alpha,24-tetrahydroxy-5beta-cholestanoyl-CoA:NAD+ oxidoreductase (EC 1.1.1.35), encoded by 2776381615.
- NAD + (24R,25R)-3alpha,7alpha,12alpha,24-Tetrahydroxy-5beta-cholestan-26- oyl-CoA <=> H+ + NADH + 3alpha,7alpha,12alpha-Trihydroxy-5beta-24-oxocholestanoyl-CoA in the cytosol. 3alpha,7alpha,12alpha,24-tetrahydroxy-5beta-cholestanoyl-CoA:NAD+ oxidoreductase (EC 1.1.1.35), encoded by 2776381615.
- NAD + (Hydroxymethylphenyl)succinyl-CoA <=> H+ + NADH + Benzoylsuccinyl-CoA in the cytosol. (3S)-3-Hydroxyacyl-CoA:NAD+ oxidoreductase (EC 1.1.1.35), encoded by 2776381615.
- H+ + NADH + 3-Oxoadipyl-CoA => NAD + (3S)-3-Hydroxyadipyl-CoA in the cytosol. (S)-3-hydroxyacyl-CoA:NAD+ oxidoreductase (EC 1.1.1.157), encoded by 2776381615.
- NAD + 3-Hydroxy-5-methylhex-4-enoyl-CoA <=> H+ + NADH + 5-Methyl-3-oxo-4-hexenoyl-CoA in the cytosol. 3-hydroxy-5-methylhex-4-enoyl-CoA:NAD+ oxidoreductase (EC 1.1.1.35), encoded by 2776381615.
- NAD + (S)-3-Hydroxyoctadecanoyl-CoA => H+ + NADH + 3-Oxostearoyl-CoA in the cytosol. 3-hydroxyacyl-CoA dehydrogenase (3-oxooctadecanoyl-CoA) (EC 1.1.1.35), encoded by 2776381615.
- CoA + 3-Oxostearoyl-CoA => H+ + Acetyl-CoA + Palmitoyl-CoA in the cytosol. 3-ketoacyl-CoA thiolase (EC 2.3.1.16, 2.3.1.9), encoded by 2776382512 or 2776382513.
- NAD + (2R)-3-hydroxy-2-methylpropanoate <=> H+ + NADH + (2S)-2-methyl-3-oxopropanoate in the cytosol. 3-Hydroxy-2-methylpropanoate:NAD+ oxidoreductase (EC 1.1.1.35), encoded by 2776381615.

Subsystem: androstenedione degradation II (anaerobic)